The Consensus Genome-Scale Metabolic Model of Yeast (hongzhonglu/Unified_Yeast_GEMs_Database): Reactions with no subsystem (part 4 of 11)
Organism: Saccharomyces cerevisiae S288C
2000 reactions and 709 genes.

reaction | equation | compartment | EC | gene rule | PMID
Glutathione S-transferase 1 (EC 2.5.1.18) (GST-I) | RX + glutathione <-> HX + R-S-glutathione | endoplasmic reticulum | 2.5.1.18 | GTT1 [YIR038C] | -
glycero-3-phospho-1-inositol transport | 1-(sn-glycero-3-phospho)-1D-myo-inositol [extracellular] <-> 1-(sn-glycero-3-phospho)-1D-myo-inositol [cytoplasm] | several | - | GIT1 [YCR098C] | -
1-(sn-glycero-3-phospho)-1D-myo-inositol transport, cell envelope-cytoplasm | 1-(sn-glycero-3-phospho)-1D-myo-inositol [cell envelope] <-> 1-(sn-glycero-3-phospho)-1D-myo-inositol [cytoplasm] | several | - | GIT1 [YCR098C] | -
glycero-3-phosphocholine transport | sn-glycero-3-phosphocholine [extracellular] <-> sn-glycero-3-phosphocholine [cytoplasm] | several | - | GIT1 [YCR098C] | -
sn-glycero-3-phosphocholine transport, ER membrane-cytoplasm | sn-glycero-3-phosphocholine [endoplasmic reticulum membrane] <-> sn-glycero-3-phosphocholine [cytoplasm] | several | - | - | -
sn-glycero-3-phosphocholine transport, cell envelope-cytoplasm | sn-glycero-3-phosphocholine [cell envelope] <-> sn-glycero-3-phosphocholine [cytoplasm] | several | - | GIT1 [YCR098C] | -
glycogen vacuolar 'transport' via autophagy | glycogen [cytoplasm] -> glycogen [vacuole] | several | - | - | -
GTP/GDP translocase | GDP [mitochondrion] + GTP [cytoplasm] + H+ [cytoplasm] -> GDP [cytoplasm] + GTP [mitochondrion] + H+ [mitochondrion] | several | - | GGC1 [YDL198C] | -
guanine transport | guanine [extracellular] + H+ [extracellular] <-> guanine [cytoplasm] + H+ [cytoplasm] | several | - | FCY2 [YER056C] or TPN1 [YGL186C] | -
guanine transport | guanine [cytoplasm] <-> guanine [mitochondrion] | several | - | - | -
inositol transport | H+ [extracellular] + myo-inositol [extracellular] -> H+ [cytoplasm] + myo-inositol [cytoplasm] | several | - | ITR2 [YOL103W] | -
myo-inositol transport, cytoplasm-ER membrane | myo-inositol [cytoplasm] <-> myo-inositol [endoplasmic reticulum membrane] | several | - | - | -
iron (II) transport | iron(2+) [extracellular] -> iron(2+) [cytoplasm] | several | - | FET4 [YMR319C] or FET3 [YMR058W] | -
isopentenyl diphosphate transport | isopentenyl diphosphate [cytoplasm] <-> isopentenyl diphosphate [mitochondrion] | several | - | - | -
L-arganine transport | H+ [extracellular] + L-arginine [extracellular] <-> H+ [cytoplasm] + L-arginine [cytoplasm] | several | - | LYP1 [YNL268W] or GNP1 [YDR508C] | -
L-arganine transport | H+ [vacuole] + L-arginine [cytoplasm] -> H+ [cytoplasm] + L-arginine [vacuole] | several | - | YPQ1 [YOL092W] or VBA2 [YBR293W] | -
Probable vacuolar amino acid transporter YPQ3 (PQ-loop repeat-containing protein 3) (Protein RTC2) (Restriction of telomere capping protein 2) | L-arginine [vacuole] <-> L-arginine [cytoplasm] | several | - | YPQ1 [YOL092W] or YPQ2 [YDR352W] | -
arginine transport | H+ [cytoplasm] + L-arginine [cytoplasm] -> H+ [mitochondrion] + L-arginine [mitochondrion] | several | - | YPQ1 [YOL092W] | -
ATP:L-arginine Nomega-phosphotransferase | ADP + H+ + N(omega)-phospho-L-arginine <-> ATP + L-arginine | cytoplasm | 2.7.3.3 | - | -
L-asparagine transport | H+ [extracellular] + L-asparagine [extracellular] <-> H+ [cytoplasm] + L-asparagine [cytoplasm] | several | - | GNP1 [YDR508C] or DIP5 [YPL265W] | -
L-asparagine transport | H+ [vacuole] + L-asparagine [cytoplasm] -> H+ [cytoplasm] + L-asparagine [vacuole] | several | - | AVT1 [YJR001W] | -
asparagine transport | L-asparagine [cytoplasm] -> L-asparagine [mitochondrion] | several | - | GNP1 [YDR508C] | -
L-carnitine transport | (R)-carnitine [extracellular] <-> (R)-carnitine [cytoplasm] | several | - | AGP2 [YBR132C] | -
carnitine transport | (R)-carnitine [cytoplasm] -> (R)-carnitine [peroxisome] | several | - | - | -
carnitine-acetylcarnitine carrier | (R)-carnitine [cytoplasm] + O-acetylcarnitine [peroxisome] -> (R)-carnitine [peroxisome] + O-acetylcarnitine [cytoplasm] | several | - | - | -
carnithine-acetylcarnithine carrier | (R)-carnitine [mitochondrion] + O-acetylcarnitine [cytoplasm] -> (R)-carnitine [cytoplasm] + O-acetylcarnitine [mitochondrion] | several | - | CRC1 [YOR100C] | -
O-acetylcarnintine transport into mitochondria | O-acetylcarnitine [cytoplasm] -> O-acetylcarnitine [mitochondrion] | several | - | CRC1 [YOR100C] | -
L-cystine transport | H+ [vacuole] + L-cystine [vacuole] -> H+ [cytoplasm] + L-cystine [cytoplasm] | several | - | ERS1 [YCR075C] | -
L-glutamine transport | H+ [extracellular] + L-glutamine [extracellular] <-> H+ [cytoplasm] + L-glutamine [cytoplasm] | several | - | GNP1 [YDR508C] or DIP5 [YPL265W] | -
glutaminase | H2O + L-glutamine -> ammonium + L-glutamate | cytoplasm | - | SNO1 [YMR095C] | -
L-glutamine transport | H+ [vacuole] + L-glutamine [cytoplasm] -> H+ [cytoplasm] + L-glutamine [vacuole] | several | - | AVT1 [YJR001W] | -
L-glutamine transport | L-glutamine [cytoplasm] <-> L-glutamine [nucleus] | several | - | - | -
L-glutamine transport | L-glutamine [cytoplasm] <-> L-glutamine [mitochondrion] | several | - | - | -
Glutamyl-tRNA(Gln) amidotransferase subunit B, mitochondrial (Glu-AdT subunit B) (EC 6.3.5.-) (Cytochrome c oxidase assembly factor PET112) | ATP + H2O + L-glutamyl-tRNA(Gln) + L-glutamine -> ADP + 2 H+ + L-glutamate + phosphate + Gln-tRNA(Gln) | mitochondrion | 6.3.5.- | PET112 [YBL080C] | -
L-histidine transport | H+ [extracellular] + L-histidine [extracellular] <-> H+ [cytoplasm] + L-histidine [cytoplasm] | several | - | GNP1 [YDR508C] | -
hnRNP arginine N-methyltransferase | L-histidine + S-adenosyl-L-methionine -> H+ + N(pros)-methyl-L-histidine + S-adenosyl-L-homocysteine | cytoplasm | 2.1.1.- | HMT1 [YBR034C] | -
L-histidine transport, vacuolar | H+ [vacuole] + L-histidine [cytoplasm] -> H+ [cytoplasm] + L-histidine [vacuole] | several | - | YPQ1 [YOL092W] or VBA2 [YBR293W] or AZR1 [YGR224W] or VBA1 [YMR088C] | -
Probable vacuolar amino acid transporter YPQ3 (PQ-loop repeat-containing protein 3) (Protein RTC2) (Restriction of telomere capping protein 2) | L-histidine [vacuole] <-> L-histidine [cytoplasm] | several | - | YPQ1 [YOL092W] or YPQ2 [YDR352W] | -
L-histidine transport, mitochondrial | L-histidine [cytoplasm] -> L-histidine [mitochondrion] | several | - | YPQ1 [YOL092W] | -
L-isoleucine transport | H+ [extracellular] + L-isoleucine [extracellular] <-> H+ [cytoplasm] + L-isoleucine [cytoplasm] | several | - | GNP1 [YDR508C] | -
L-isoleucine transport | H+ [vacuole] + L-isoleucine [cytoplasm] -> H+ [cytoplasm] + L-isoleucine [vacuole] | several | - | AVT1 [YJR001W] | -
L-lactate transport | (S)-lactate [extracellular] + H+ [extracellular] -> (S)-lactate [cytoplasm] + H+ [cytoplasm] | several | - | JEN1 [YKL217W] | -
L-leucine transport | H+ [extracellular] + L-leucine [extracellular] <-> H+ [cytoplasm] + L-leucine [cytoplasm] | several | - | GNP1 [YDR508C] | -
L-leucine transport, vacuoluar | H+ [vacuole] + L-leucine [cytoplasm] -> H+ [cytoplasm] + L-leucine [vacuole] | several | - | AVT1 [YJR001W] | -
MNXR120263 | ATP + L-leucine + R-Hmp-MeVal-Phe-MePhe-Pro-alle-MeVal-[acp] -> AMP + diphosphate + H+ + R-Hmp-MeVal-Phe-MePhe-Pro-alle-MeVal-Leu-[acp] | cytoplasm | - | Aspergillus_nidulans@Seq_4640 | -
L-lysine transport | H+ [extracellular] + L-lysine [extracellular] <-> H+ [cytoplasm] + L-lysine [cytoplasm] | several | - | GNP1 [YDR508C] or LYP1 [YNL268W] | -
L-lysine transport | H+ [vacuole] + L-lysine [cytoplasm] -> H+ [cytoplasm] + L-lysine [vacuole] | several | - | YPQ1 [YOL092W] or VBA2 [YBR293W] or AZR1 [YGR224W] or VBA1 [YMR088C] | -
Probable vacuolar amino acid transporter YPQ3 (PQ-loop repeat-containing protein 3) (Protein RTC2) (Restriction of telomere capping protein 2) | L-lysine [vacuole] <-> L-lysine [cytoplasm] | several | - | YPQ1 [YOL092W] or YPQ2 [YDR352W] | -
lysine transport | L-lysine [cytoplasm] -> L-lysine [mitochondrion] | several | - | YPQ1 [YOL092W] | -
R08125 | H2O + fructoselysine-6-phosphate <-> D-glucose 6-phosphate + L-lysine | cytoplasm | 3.5.-.- | Candida_versatilis@Seq_4613 | -
D-glucose 6-phosphate transport | D-glucose 6-phosphate [extracellular] <-> D-glucose 6-phosphate [cytoplasm] | several | - | - | -
L-lysine:NAD+ 6-oxidoreductase (deaminating) | H2O + L-lysine + NAD -> ammonium + H+ + L-allysine + NADH | cytoplasm | 1.4.1.18 | - | -
L-phenylalanine transport | H+ [extracellular] + L-phenylalanine [extracellular] <-> H+ [cytoplasm] + L-phenylalanine [cytoplasm] | several | - | GNP1 [YDR508C] | -
phenylalanine transport | L-phenylalanine [cytoplasm] -> L-phenylalanine [mitochondrion] | several | - | - | -
MNXR102635 | L-phenylalanine [extracellular] + H(+) [extracellular] <-> L-phenylalanine [cytoplasm] + H(+) [cytoplasm] | several | - | yHMPu5000034635_Nadsonia_fulvescens@Seq_4708 or yHMPu5000034625_Pichia_kudriavzevii@Seq_1324 | -
L-proline transport | H+ [extracellular] + L-proline [extracellular] <-> H+ [cytoplasm] + L-proline [cytoplasm] | several | - | GNP1 [YDR508C] or PUT4 [YOR348C] | -
L-proline transport | L-proline [cytoplasm] <-> L-proline [mitochondrion] | several | - | - | -
L-proline:tRNA(Pro) ligase (AMP-forming) | ATP + L-proline + tRNA(Pro) -> AMP + diphosphate + Pro-tRNA(Pro) | mitochondrion | 6.1.1.15 | AIM10 [YER087W] | -
L-serine transport | H+ [extracellular] + L-serine [extracellular] <-> H+ [cytoplasm] + L-serine [cytoplasm] | several | - | GNP1 [YDR508C] or AGP3 [YFL055W] or DIP5 [YPL265W] or TMS1 [YDR105C] | -
L-serine transport | L-serine [cytoplasm] <-> L-serine [endoplasmic reticulum] | several | - | GNP1 [YDR508C] | -
serine transport | L-serine [cytoplasm] <-> L-serine [mitochondrion] | several | - | GNP1 [YDR508C] | -
L-serine transport, cytoplasm-ER membrane | L-serine [cytoplasm] <-> L-serine [endoplasmic reticulum membrane] | several | - | GNP1 [YDR508C] | -
L-threonine transport | H+ [extracellular] + L-threonine [extracellular] <-> H+ [cytoplasm] + L-threonine [cytoplasm] | several | - | GNP1 [YDR508C] | -
threonine transport | L-threonine [cytoplasm] -> L-threonine [mitochondrion] | several | - | GNP1 [YDR508C] | -
ATP:L-threonyl,bicarbonate adenylyltransferase | ATP + bicarbonate + L-threonine -> diphosphate + H2O + L-Threonylcarbamoyladenylate | cytoplasm | 2.7.7.87 | SUA5 [YGL169W] | -
L-threonine transport, vacuoluar | L-threonine [cytoplasm] <-> L-threonine [vacuole] | several | - | - | -
L-tryptophan transport | H+ [extracellular] + L-tryptophan [extracellular] <-> H+ [cytoplasm] + L-tryptophan [cytoplasm] | several | - | GNP1 [YDR508C] | -
tryptophan transport | L-tryptophan [cytoplasm] -> L-tryptophan [mitochondrion] | several | - | - | -
MNXR104950 | L-tryptophan [extracellular] + H(+) [extracellular] <-> L-tryptophan [cytoplasm] + H(+) [cytoplasm] | several | - | yHMPu5000034625_Pichia_kudriavzevii@Seq_1324 | -
L-tyrosine transport | H+ [extracellular] + L-tyrosine [extracellular] <-> H+ [cytoplasm] + L-tyrosine [cytoplasm] | several | - | GNP1 [YDR508C] | -
L-tyrosine transport | H+ [vacuole] + L-tyrosine [cytoplasm] -> H+ [cytoplasm] + L-tyrosine [vacuole] | several | - | VBA2 [YBR293W] or AVT1 [YJR001W] | -
tyrosine transport | L-tyrosine [cytoplasm] -> L-tyrosine [mitochondrion] | several | - | - | -
tyrosine transport | L-tyrosine [cytoplasm] <-> L-tyrosine [peroxisome] | several | - | - | -
MNXR105003 | L-tyrosine [extracellular] + H(+) [extracellular] <-> L-tyrosine [cytoplasm] + H(+) [cytoplasm] | several | - | yHMPu5000034625_Pichia_kudriavzevii@Seq_1324 | -
L-valine transport | H+ [extracellular] + L-valine [extracellular] <-> H+ [cytoplasm] + L-valine [cytoplasm] | several | - | GNP1 [YDR508C] | -
valine transport | L-valine [cytoplasm] <-> L-valine [mitochondrion] | several | - | - | -
MNXR120262 | ATP + L-valine + S-adenosyl-L-methionine + R-2-hydroxy-3-methylpentanoate-methylvaline-phenylalanine-methylphenylalanine-proline-allo-isoleucyl-[acp] -> AMP + diphosphate + 2 H+ + S-adenosyl-L-homocysteine + R-Hmp-MeVal-Phe-MePhe-Pro-alle-MeVal-[acp] | cytoplasm | - | Aspergillus_nidulans@Seq_4640 | -
lanosterol transport | lanosterol [extracellular] <-> lanosterol [cytoplasm] | several | - | PDR10 [YOR328W] | -
lanosterol transport, cytoplasm-ER membrane | lanosterol [cytoplasm] <-> lanosterol [endoplasmic reticulum membrane] | several | - | - | -
lanosterol transport, ER membrane-lipid particle | lanosterol [endoplasmic reticulum membrane] <-> lanosterol [lipid particle] | several | - | - | -
N,N'-diformyldityrosine transport | N,N'-diformyldityrosine [cytoplasm] -> N,N'-diformyldityrosine [extracellular] | several | - | DTR1 [YBR180W] | -
NAD transport | NAD [cytoplasm] -> NAD [mitochondrion] | several | - | YIA6 [YIL006W] | -
NAD transport | dAMP [mitochondrion] + NAD [cytoplasm] -> dAMP [cytoplasm] + NAD [mitochondrion] | several | - | YIA6 [YIL006W] | -
NAD transport | AMP [mitochondrion] + NAD [cytoplasm] -> AMP [cytoplasm] + NAD [mitochondrion] | several | - | YIA6 [YIL006W] | -
NAD transport | dGMP [mitochondrion] + NAD [cytoplasm] -> dGMP [cytoplasm] + NAD [mitochondrion] | several | - | YIA6 [YIL006W] | -
nicotinate transport | nicotinate [extracellular] <-> nicotinate [cytoplasm] | several | - | TNA1 [YGR260W] | -
nicotinate transport | H+ [cytoplasm] + nicotinate [cytoplasm] <-> H+ [mitochondrion] + nicotinate [mitochondrion] | several | - | - | -
ornithine transport | H+ [cytoplasm] + ornithine [mitochondrion] -> H+ [mitochondrion] + ornithine [cytoplasm] | several | - | ORT1 [YOR130C] | -
orntithine transport | H+ [extracellular] + ornithine [extracellular] <-> H+ [cytoplasm] + ornithine [cytoplasm] | several | - | LYP1 [YNL268W] or GNP1 [YDR508C] | -
"L-ornithine,DPH:oxygen oxidoreductase (N5-hydroxylating)" | NADPH + ornithine + oxygen -> H2O + NADP(+) + N(5)-hydroxy-L-ornithine | cytoplasm | 1.14.13.195, 1.14.13.196 | Coccidioides_immitis@Seq_6274 | -
pantothenate transport | (R)-pantothenate [extracellular] + H+ [extracellular] <-> (R)-pantothenate [cytoplasm] + H+ [cytoplasm] | several | - | FEN2 [YCR028C] | -
phosphate transport | H+ [extracellular] + phosphate [extracellular] <-> H+ [cytoplasm] + phosphate [cytoplasm] | several | - | PHO89 [YBR296C] or PHO87 [YCR037C] or PHO84 [YML123C] | -
phosphate transport | H+ [cytoplasm] + phosphate [cytoplasm] -> H+ [mitochondrion] + phosphate [mitochondrion] | several | - | PIC2 [YER053C] or MIR1 [YJR077C] | -
potassium transport | H+ [extracellular] + potassium [extracellular] <-> H+ [cytoplasm] + potassium [cytoplasm] | several | - | NHX1 [YDR456W] or TRK1 [YJL129C] | -
Vacuolar cation-chloride cotransporter 1 (Vacuolar homolog of CCC family protein 1) | sodium [vacuole] + potassium [vacuole] + chloride [vacuole] <-> potassium [cytoplasm] + sodium [cytoplasm] + chloride [cytoplasm] | several | 3.6.3.7 | VHC1 [YBR235W] | -
Anion/proton exchange transporter GEF1 (CLC protein GEF1) (ClC-A) (ClC-Y1) (Voltage-gated chloride channel) [Cleaved into: GEF1 N-terminal; GEF1 C-terminal] | chloride [Golgi] <-> chloride [cytoplasm] | several | - | GEF1 [YJR040W] | -
chloride transport | chloride [extracellular] <-> chloride [cytoplasm] | several | - | BOR1 [YNL275W] | -
pyridoxine symport | H+ [extracellular] + pyridoxine [extracellular] <-> H+ [cytoplasm] + pyridoxine [cytoplasm] | several | - | TPN1 [YGL186C] | -
S-adenosyl-L-methionine transport | H+ [extracellular] + S-adenosyl-L-methionine [extracellular] -> H+ [cytoplasm] + S-adenosyl-L-methionine [cytoplasm] | several | - | GNP1 [YDR508C] | -
3-isopropylmalate 3-methyltransferase | (2R,3S)-3-isopropylmalate + S-adenosyl-L-methionine -> 3-hydroxy-2-isopropyl-4-methoxy-4-oxobutanoate + S-adenosyl-L-homocysteine | cytoplasm | 2.1.1.145 | TMT1 [YER175C] | -
diphthine synthase | 2-(3-amino-3-carboxypropyl)-L-histidine + S-adenosyl-L-methionine -> 2-[3-carboxy-3-(methylammonio)propyl]-L-histidine + H+ + S-adenosyl-L-homocysteine | cytoplasm | 2.1.1.314 | DPH5 [YLR172C] | -
S-adenosyl-L-methionine transport | S-adenosyl-L-methionine [cytoplasm] <-> S-adenosyl-L-methionine [mitochondrion] | several | - | PET8 [YNL003C] | -
protein N6-(octanoyl)lysine:sulfur sulfurtransferase | 2 S-adenosyl-L-methionine + Protein N6-(octanoyl)lysine + 2 Sulfur donor <-> 2 L-methionine + Protein N6-(lipoyl)lysine + 2 5'-Deoxyadenosine | mitochondrion | 2.8.1.8 | LIP5 [YOR196C] | -
methionine transport | L-methionine [mitochondrion] -> L-methionine [cytoplasm] | several | - | GNP1 [YDR508C] | -
octanoyl-[acp]:sulfur sulfurtransferase | octanoyl-ACP + 2 S-adenosyl-L-methionine + 2 Sulfur donor <-> 2 L-methionine + Lipoyl-[acp] + 2 5'-Deoxyadenosine | mitochondrion | 2.8.1.8 | LIP5 [YOR196C] | -
lipoyl-[acp]:protein N6-lipoyltransferase | Apoprotein + Lipoyl-[acp] <-> ACP1 + Protein N6-(lipoyl)lysine | mitochondrion | 2.3.1.181 | LIP2 [YLR239C] | -
octanoyl-[acp]:protein N6-octanoyltransferase | octanoyl-ACP + Apoprotein <-> ACP1 + Protein N6-(octanoyl)lysine | mitochondrion | 2.3.1.181 | LIP2 [YLR239C] | -
cholestenol delta-isomerase, lumped reaction | oxygen + S-adenosyl-L-methionine + zymosterol -> ergosta-5,7,22,24(28)-tetraen-3beta-ol + H+ + 2 H2O + S-adenosyl-L-homocysteine | cytoplasm | - | - | -
ergosta-5,6,22,24,(28)-tetraen-3beta-ol transport | ergosta-5,7,22,24(28)-tetraen-3beta-ol [cytoplasm] <-> ergosta-5,7,22,24(28)-tetraen-3beta-ol [endoplasmic reticulum] | several | - | - | -
ergosta-5,7,22,24(28)-tetraen-3beta-ol transport | ergosta-5,7,22,24(28)-tetraen-3beta-ol [extracellular] <-> ergosta-5,7,22,24(28)-tetraen-3beta-ol [cytoplasm] | several | - | - | -
S-adenosyl-L-methionine transport, cytoplasm-ER membrane | S-adenosyl-L-methionine [cytoplasm] <-> S-adenosyl-L-methionine [endoplasmic reticulum membrane] | several | - | - | -
S-adenosyl-L-methionine transport | S-adenosyl-L-methionine [cytoplasm] <-> S-adenosyl-L-methionine [nucleus] | several | - | - | -
S-Adenosyl-L-methionine:histone-L-lysine N6-methyltransferase | S-adenosyl-L-methionine + L-lysine-[histone] <-> H+ + S-adenosyl-L-homocysteine + N6-methyl-L-lysine-[histone] | nucleus | 2.1.1.43 | SET1 [YHR119W] or DOT1 [YDR440W] or SET2 [YJL168C] | -
MNXR120473 | S-adenosyl-L-methionine + 6-hydroxy-norbikaverin -> S-adenosyl-L-homocysteine + norbikaverin | cytoplasm | - | Fusarium_graminearum@Seq_11338 or Aspergillus_nidulans@Seq_7 | -
S-methylmethionine permease | H+ [extracellular] + S-methyl-L-methionine [extracellular] -> H+ [cytoplasm] + S-methyl-L-methionine [cytoplasm] | several | - | GNP1 [YDR508C] | -
sodium proton antiporter | H+ [extracellular] + sodium [cytoplasm] <-> H+ [cytoplasm] + sodium [extracellular] | several | - | NHX1 [YDR456W] or NHA1 [YLR138W] | -
spermine transport | H+ [cytoplasm] + spermine [extracellular] <-> H+ [extracellular] + spermine [cytoplasm] | several | - | TPO3 [YPR156C] or TPO1 [YLL028W] or TPO4 [YOR273C] | -
spermine transport | H+ [vacuole] + spermine [cytoplasm] <-> H+ [cytoplasm] + spermine [vacuole] | several | - | TPO3 [YPR156C] or TPO1 [YLL028W] or TPO4 [YOR273C] | -
sulfate uniport | sulphate [extracellular] -> sulphate [cytoplasm] | several | - | SUL2 [YLR092W] | -
Putative sulfate transporter YPR003C | sulphate [cytoplasm] <-> sulphate [endoplasmic reticulum] | several | - | YPR003C | -
thiamine transport | H+ [extracellular] + thiamine [extracellular] -> H+ [cytoplasm] + thiamine [cytoplasm] | several | - | THI72 [YOR192C] | -
thiaminase | H2O + thiamine -> 4-amino-5-hydroxymethyl-2-methylpyrimidine + 5-(2-hydroxyethyl)-4-methylthiazole + H+ | cytoplasm | - | - | -
UDPgalactose transport | UDP-D-galactose [cytoplasm] -> UDP-D-galactose [Golgi] | several | - | HUT1 [YPL244C] | -
uracil transport | H+ [extracellular] + uracil [extracellular] -> H+ [cytoplasm] + uracil [cytoplasm] | several | - | FUI1 [YBL042C] | -
yUMP synthetase | ribose-5-phosphate + uracil <-> H2O + pseudouridine 5'-phosphate | cytoplasm | 5.4.99.-, 5.4.99.25, 5.4.99.44, 5.4.99.45 | DEG1 [YFL001W] or PUS2 [YGL063W] or PUS4 [YNL292W] or PUS1 [YPL212C] | -
pyrimidine-nucleoside phosphorylase (uracil) | phosphate + uridine <-> alpha-D-ribose 1-phosphate(2-) + uracil | cytoplasm | - | - | -
urea transport | 2 H+ [extracellular] + urea [extracellular] <-> 2 H+ [cytoplasm] + urea [cytoplasm] | several | - | DUR3 [YHL016C] | -
urea hydro-lyase (cyanamide-forming) | urea <-> H2O + Cyanamide | cytoplasm | 4.2.1.69 | DDI2 [YNL335W] or Fusarium_graminearum@Seq_10910 or Stagonospora_nodorum@Seq_2143 or Lipomyces_starkeyi@Seq_2613 or Priceomyces_haplophilus@Seq_106 or Sugiyamaella_lignohabitans@Seq_2221 | -
uridine transport | H+ [extracellular] + uridine [extracellular] -> H+ [cytoplasm] + uridine [cytoplasm] | several | - | FUI1 [YBL042C] | -
UTP transport | FMN [mitochondrion] + H+ [cytoplasm] + UMP [mitochondrion] + UTP [cytoplasm] -> FMN [cytoplasm] + H+ [mitochondrion] + UMP [cytoplasm] + UTP [mitochondrion] | several | - | RIM2 [YBR192W] | -
UMP transport | UMP [cytoplasm] <-> UMP [nucleus] | several | - | - | -
UMP transport | UMP [extracellular] <-> UMP [cytoplasm] | several | - | - | -
UMP transport | UMP [cytoplasm] <-> UMP [endoplasmic reticulum] | several | - | - | -
UDP-N-acetyl-D-glucosamine:dolichyl-phosphate N-acetyl-D-glucosamine phosphotransferase | dolichyl phosphate + UDP-N-acetyl-alpha-D-glucosamine <-> N-Acetyl-D-glucosaminyldiphosphodolichol + UMP | endoplasmic reticulum | 2.7.8.15 | ALG7 [YBR243C] | -
UDP-N-acetylglucosamine transferase subunit ALG14 (Asparagine-linked glycosylation protein 14) | UDP-N-acetyl-alpha-D-glucosamine + N-Acetyl-D-glucosaminyldiphosphodolichol <-> H+ + UDP + N,N'-Chitobiosyldiphosphodolichol | endoplasmic reticulum | 2.4.1.141 | ALG14 [YBR070C] and ALG13 [YGL047W] | -
UTP/UMP antiport | 2 H+ [cytoplasm] + UMP [mitochondrion] + UTP [cytoplasm] -> 2 H+ [mitochondrion] + UMP [cytoplasm] + UTP [mitochondrion] | several | - | RIM2 [YBR192W] | -
water diffusion | H2O [extracellular] <-> H2O [cytoplasm] | several | - | AQY2 [YLL052C] or AQY1 [YPR192W] | -
zymosterol transport | zymosterol [extracellular] <-> zymosterol [cell envelope] | several | - | PDR10 [YOR328W] | -
zymosterol transport | zymosterol [cell envelope] <-> zymosterol [cytoplasm] | several | - | PDR10 [YOR328W] | -
zymosterol transport, cytoplasm-ER membrane | zymosterol [cytoplasm] <-> zymosterol [endoplasmic reticulum membrane] | several | - | - | -
zymosterol transport, ER membrane-lipid particle | zymosterol [endoplasmic reticulum membrane] <-> zymosterol [lipid particle] | several | - | - | -
trehalose transporter | H+ [cytoplasm] + trehalose [cytoplasm] <-> H+ [extracellular] + trehalose [extracellular] | several | - | MAL11 [YGR289C] | -
1-phosphatidyl-1D-myo-inositol (1-16:0, 2-16:1) [cytoplasm] SLIME rxn | 1-phosphatidyl-1D-myo-inositol (1-16:0, 2-16:1) -> 0.809028 1-phosphatidyl-1D-myo-inositol backbone + 0.256429 C16:0 chain + 0.254413 C16:1 chain | cytoplasm | - | - | -
1-phosphatidyl-1D-myo-inositol (1-16:1, 2-16:1) [cytoplasm] SLIME rxn | 1-phosphatidyl-1D-myo-inositol (1-16:1, 2-16:1) -> 0.807012 1-phosphatidyl-1D-myo-inositol backbone + 0.508826 C16:1 chain | cytoplasm | - | - | -
1-phosphatidyl-1D-myo-inositol (1-18:0, 2-16:1) [cytoplasm] SLIME rxn | 1-phosphatidyl-1D-myo-inositol (1-18:0, 2-16:1) -> 0.837082 1-phosphatidyl-1D-myo-inositol backbone + 0.254413 C16:1 chain + 0.284483 C18:0 chain | cytoplasm | - | - | -
1-phosphatidyl-1D-myo-inositol (1-18:1, 2-16:1) [cytoplasm] SLIME rxn | 1-phosphatidyl-1D-myo-inositol (1-18:1, 2-16:1) -> 0.835066 1-phosphatidyl-1D-myo-inositol backbone + 0.254413 C16:1 chain + 0.282467 C18:1 chain | cytoplasm | - | - | -
1-phosphatidyl-1D-myo-inositol (1-16:0, 2-18:1) [cytoplasm] SLIME rxn | 1-phosphatidyl-1D-myo-inositol (1-16:0, 2-18:1) -> 0.837082 1-phosphatidyl-1D-myo-inositol backbone + 0.256429 C16:0 chain + 0.282467 C18:1 chain | cytoplasm | - | - | -
1-phosphatidyl-1D-myo-inositol (1-16:1, 2-18:1) [cytoplasm] SLIME rxn | 1-phosphatidyl-1D-myo-inositol (1-16:1, 2-18:1) -> 0.835066 1-phosphatidyl-1D-myo-inositol backbone + 0.254413 C16:1 chain + 0.282467 C18:1 chain | cytoplasm | - | - | -
1-phosphatidyl-1D-myo-inositol (1-18:0, 2-18:1) [cytoplasm] SLIME rxn | 1-phosphatidyl-1D-myo-inositol (1-18:0, 2-18:1) -> 0.865136 1-phosphatidyl-1D-myo-inositol backbone + 0.284483 C18:0 chain + 0.282467 C18:1 chain | cytoplasm | - | - | -
1-phosphatidyl-1D-myo-inositol (1-18:1, 2-18:1) [cytoplasm] SLIME rxn | 1-phosphatidyl-1D-myo-inositol (1-18:1, 2-18:1) -> 0.86312 1-phosphatidyl-1D-myo-inositol backbone + 0.564934 C18:1 chain | cytoplasm | - | - | -
ergosteryl palmitoleate [endoplasmic reticulum membrane] SLIME rxn | ergosteryl palmitoleate [endoplasmic reticulum membrane] -> 0.633054 ergosterol ester backbone [endoplasmic reticulum membrane] + 0.254413 C16:1 chain [cytoplasm] | several | - | - | -
ergosterol ester transport, ER membrane-cytoplasm | ergosterol ester backbone [endoplasmic reticulum membrane] <-> ergosterol ester backbone [cytoplasm] | several | - | - | -
ergosteryl oleate [endoplasmic reticulum membrane] SLIME rxn | ergosteryl oleate [endoplasmic reticulum membrane] -> 0.661108 ergosterol ester backbone [endoplasmic reticulum membrane] + 0.282467 C18:1 chain [cytoplasm] | several | - | - | -
phosphatidyl-L-serine (1-16:0, 2-16:1) [endoplasmic reticulum membrane] SLIME rxn | phosphatidyl-L-serine (1-16:0, 2-16:1) [endoplasmic reticulum membrane] -> 0.733964 phosphatidyl-L-serine backbone [endoplasmic reticulum membrane] + 0.256429 C16:0 chain [cytoplasm] + 0.254413 C16:1 chain [cytoplasm] | several | - | - | -
phosphatidyl-L-serine transport, ER membrane-cytoplasm | phosphatidyl-L-serine backbone [endoplasmic reticulum membrane] <-> phosphatidyl-L-serine backbone [cytoplasm] | several | - | - | -
phosphatidyl-L-serine (1-16:1, 2-16:1) [endoplasmic reticulum membrane] SLIME rxn | phosphatidyl-L-serine (1-16:1, 2-16:1) [endoplasmic reticulum membrane] -> 0.731948 phosphatidyl-L-serine backbone [endoplasmic reticulum membrane] + 0.508826 C16:1 chain [cytoplasm] | several | - | - | -
phosphatidyl-L-serine (1-18:0, 2-16:1) [endoplasmic reticulum membrane] SLIME rxn | phosphatidyl-L-serine (1-18:0, 2-16:1) [endoplasmic reticulum membrane] -> 0.762018 phosphatidyl-L-serine backbone [endoplasmic reticulum membrane] + 0.254413 C16:1 chain [cytoplasm] + 0.284483 C18:0 chain [cytoplasm] | several | - | - | -
phosphatidyl-L-serine (1-18:1, 2-16:1) [endoplasmic reticulum membrane] SLIME rxn | phosphatidyl-L-serine (1-18:1, 2-16:1) [endoplasmic reticulum membrane] -> 0.760002 phosphatidyl-L-serine backbone [endoplasmic reticulum membrane] + 0.254413 C16:1 chain [cytoplasm] + 0.282467 C18:1 chain [cytoplasm] | several | - | - | -
phosphatidyl-L-serine (1-16:0, 2-18:1) [endoplasmic reticulum membrane] SLIME rxn | phosphatidyl-L-serine (1-16:0, 2-18:1) [endoplasmic reticulum membrane] -> 0.762018 phosphatidyl-L-serine backbone [endoplasmic reticulum membrane] + 0.256429 C16:0 chain [cytoplasm] + 0.282467 C18:1 chain [cytoplasm] | several | - | - | -
phosphatidyl-L-serine (1-16:1, 2-18:1) [endoplasmic reticulum membrane] SLIME rxn | phosphatidyl-L-serine (1-16:1, 2-18:1) [endoplasmic reticulum membrane] -> 0.760002 phosphatidyl-L-serine backbone [endoplasmic reticulum membrane] + 0.254413 C16:1 chain [cytoplasm] + 0.282467 C18:1 chain [cytoplasm] | several | - | - | -
phosphatidyl-L-serine (1-18:0, 2-18:1) [endoplasmic reticulum membrane] SLIME rxn | phosphatidyl-L-serine (1-18:0, 2-18:1) [endoplasmic reticulum membrane] -> 0.790072 phosphatidyl-L-serine backbone [endoplasmic reticulum membrane] + 0.284483 C18:0 chain [cytoplasm] + 0.282467 C18:1 chain [cytoplasm] | several | - | - | -
phosphatidyl-L-serine (1-18:1, 2-18:1) [endoplasmic reticulum membrane] SLIME rxn | phosphatidyl-L-serine (1-18:1, 2-18:1) [endoplasmic reticulum membrane] -> 0.788056 phosphatidyl-L-serine backbone [endoplasmic reticulum membrane] + 0.564934 C18:1 chain [cytoplasm] | several | - | - | -
phosphatidylcholine (1-16:0, 2-16:1) [endoplasmic reticulum membrane] SLIME rxn | phosphatidylcholine (1-16:0, 2-16:1) [endoplasmic reticulum membrane] -> 0.732035 phosphatidylcholine backbone [endoplasmic reticulum membrane] + 0.256429 C16:0 chain [cytoplasm] + 0.254413 C16:1 chain [cytoplasm] | several | - | - | -
phosphatidylcholine transport, ER membrane-cytoplasm | phosphatidylcholine backbone [endoplasmic reticulum membrane] <-> phosphatidylcholine backbone [cytoplasm] | several | - | - | -
phosphatidylcholine (1-16:1, 2-16:1) [endoplasmic reticulum membrane] SLIME rxn | phosphatidylcholine (1-16:1, 2-16:1) [endoplasmic reticulum membrane] -> 0.730019 phosphatidylcholine backbone [endoplasmic reticulum membrane] + 0.508826 C16:1 chain [cytoplasm] | several | - | - | -
phosphatidylcholine (1-18:0, 2-16:1) [endoplasmic reticulum membrane] SLIME rxn | phosphatidylcholine (1-18:0, 2-16:1) [endoplasmic reticulum membrane] -> 0.744089 phosphatidylcholine backbone [endoplasmic reticulum membrane] + 0.254413 C16:1 chain [cytoplasm] + 0.284483 C18:0 chain [cytoplasm] | several | - | - | -
phosphatidylcholine (1-18:1, 2-16:1) [endoplasmic reticulum membrane] SLIME rxn | phosphatidylcholine (1-18:1, 2-16:1) [endoplasmic reticulum membrane] -> 0.742074 phosphatidylcholine backbone [endoplasmic reticulum membrane] + 0.254413 C16:1 chain [cytoplasm] + 0.282467 C18:1 chain [cytoplasm] | several | - | - | -
phosphatidylcholine (1-16:0, 2-18:1) [endoplasmic reticulum membrane] SLIME rxn | phosphatidylcholine (1-16:0, 2-18:1) [endoplasmic reticulum membrane] -> 0.760089 phosphatidylcholine backbone [endoplasmic reticulum membrane] + 0.256429 C16:0 chain [cytoplasm] + 0.282467 C18:1 chain [cytoplasm] | several | - | - | -
phosphatidylcholine (1-16:1, 2-18:1) [endoplasmic reticulum membrane] SLIME rxn | phosphatidylcholine (1-16:1, 2-18:1) [endoplasmic reticulum membrane] -> 0.758073 phosphatidylcholine backbone [endoplasmic reticulum membrane] + 0.254413 C16:1 chain [cytoplasm] + 0.282467 C18:1 chain [cytoplasm] | several | - | - | -
phosphatidylcholine (1-18:0, 2-18:1) [endoplasmic reticulum membrane] SLIME rxn | phosphatidylcholine (1-18:0, 2-18:1) [endoplasmic reticulum membrane] -> 0.772143 phosphatidylcholine backbone [endoplasmic reticulum membrane] + 0.284483 C18:0 chain [cytoplasm] + 0.282467 C18:1 chain [cytoplasm] | several | - | - | -
phosphatidylcholine (1-18:1, 2-18:1) [endoplasmic reticulum membrane] SLIME rxn | phosphatidylcholine (1-18:1, 2-18:1) [endoplasmic reticulum membrane] -> 0.770127 phosphatidylcholine backbone [endoplasmic reticulum membrane] + 0.564934 C18:1 chain [cytoplasm] | several | - | - | -
triglyceride (1-16:0, 2-16:1, 3-16:0) [endoplasmic reticulum membrane] SLIME rxn | triglyceride (1-16:0, 2-16:1, 3-16:0) [endoplasmic reticulum membrane] -> 0.80532 triglyceride backbone [endoplasmic reticulum membrane] + 0.512858 C16:0 chain [cytoplasm] + 0.254413 C16:1 chain [cytoplasm] | several | - | - | -
triglyceride transport, ER membrane-cytoplasm | triglyceride backbone [endoplasmic reticulum membrane] <-> triglyceride backbone [cytoplasm] | several | - | - | -
triglyceride (1-16:0, 2-18:1, 3-16:0) [endoplasmic reticulum membrane] SLIME rxn | triglyceride (1-16:0, 2-18:1, 3-16:0) [endoplasmic reticulum membrane] -> 0.833373 triglyceride backbone [endoplasmic reticulum membrane] + 0.512858 C16:0 chain [cytoplasm] + 0.282467 C18:1 chain [cytoplasm] | several | - | - | -
triglyceride (1-16:1, 2-16:1, 3-16:0) [endoplasmic reticulum membrane] SLIME rxn | triglyceride (1-16:1, 2-16:1, 3-16:0) [endoplasmic reticulum membrane] -> 0.803304 triglyceride backbone [endoplasmic reticulum membrane] + 0.256429 C16:0 chain [cytoplasm] + 0.508826 C16:1 chain [cytoplasm] | several | - | - | -
triglyceride (1-16:1, 2-18:1, 3-16:0) [endoplasmic reticulum membrane] SLIME rxn | triglyceride (1-16:1, 2-18:1, 3-16:0) [endoplasmic reticulum membrane] -> 0.831358 triglyceride backbone [endoplasmic reticulum membrane] + 0.256429 C16:0 chain [cytoplasm] + 0.254413 C16:1 chain [cytoplasm] + 0.282467 C18:1 chain [cytoplasm] | several | - | - | -
triglyceride (1-18:0, 2-16:1, 3-16:0) [endoplasmic reticulum membrane] SLIME rxn | triglyceride (1-18:0, 2-16:1, 3-16:0) [endoplasmic reticulum membrane] -> 0.833373 triglyceride backbone [endoplasmic reticulum membrane] + 0.256429 C16:0 chain [cytoplasm] + 0.254413 C16:1 chain [cytoplasm] + 0.284483 C18:0 chain [cytoplasm] | several | - | - | -
triglyceride (1-18:0, 2-18:1, 3-16:0) [endoplasmic reticulum membrane] SLIME rxn | triglyceride (1-18:0, 2-18:1, 3-16:0) [endoplasmic reticulum membrane] -> 0.861427 triglyceride backbone [endoplasmic reticulum membrane] + 0.256429 C16:0 chain [cytoplasm] + 0.284483 C18:0 chain [cytoplasm] + 0.282467 C18:1 chain [cytoplasm] | several | - | - | -
triglyceride (1-18:1, 2-16:1, 3-16:0) [endoplasmic reticulum membrane] SLIME rxn | triglyceride (1-18:1, 2-16:1, 3-16:0) [endoplasmic reticulum membrane] -> 0.831358 triglyceride backbone [endoplasmic reticulum membrane] + 0.256429 C16:0 chain [cytoplasm] + 0.254413 C16:1 chain [cytoplasm] + 0.282467 C18:1 chain [cytoplasm] | several | - | - | -
triglyceride (1-18:1, 2-18:1, 3-16:0) [endoplasmic reticulum membrane] SLIME rxn | triglyceride (1-18:1, 2-18:1, 3-16:0) [endoplasmic reticulum membrane] -> 0.859411 triglyceride backbone [endoplasmic reticulum membrane] + 0.256429 C16:0 chain [cytoplasm] + 0.564934 C18:1 chain [cytoplasm] | several | - | - | -
triglyceride (1-16:0, 2-16:1, 3-16:1) [endoplasmic reticulum membrane] SLIME rxn | triglyceride (1-16:0, 2-16:1, 3-16:1) [endoplasmic reticulum membrane] -> 0.803304 triglyceride backbone [endoplasmic reticulum membrane] + 0.256429 C16:0 chain [cytoplasm] + 0.508826 C16:1 chain [cytoplasm] | several | - | - | -
triglyceride (1-16:0, 2-18:1, 3-16:1) [endoplasmic reticulum membrane] SLIME rxn | triglyceride (1-16:0, 2-18:1, 3-16:1) [endoplasmic reticulum membrane] -> 0.831358 triglyceride backbone [endoplasmic reticulum membrane] + 0.256429 C16:0 chain [cytoplasm] + 0.254413 C16:1 chain [cytoplasm] + 0.282467 C18:1 chain [cytoplasm] | several | - | - | -
triglyceride (1-16:1, 2-16:1, 3-16:1) [endoplasmic reticulum membrane] SLIME rxn | triglyceride (1-16:1, 2-16:1, 3-16:1) [endoplasmic reticulum membrane] -> 0.801288 triglyceride backbone [endoplasmic reticulum membrane] + 0.763239 C16:1 chain [cytoplasm] | several | - | - | -
triglyceride (1-16:1, 2-18:1, 3-16:1) [endoplasmic reticulum membrane] SLIME rxn | triglyceride (1-16:1, 2-18:1, 3-16:1) [endoplasmic reticulum membrane] -> 0.829342 triglyceride backbone [endoplasmic reticulum membrane] + 0.508826 C16:1 chain [cytoplasm] + 0.282467 C18:1 chain [cytoplasm] | several | - | - | -
triglyceride (1-18:0, 2-16:1, 3-16:1) [endoplasmic reticulum membrane] SLIME rxn | triglyceride (1-18:0, 2-16:1, 3-16:1) [endoplasmic reticulum membrane] -> 0.831358 triglyceride backbone [endoplasmic reticulum membrane] + 0.508826 C16:1 chain [cytoplasm] + 0.284483 C18:0 chain [cytoplasm] | several | - | - | -
triglyceride (1-18:0, 2-18:1, 3-16:1) [endoplasmic reticulum membrane] SLIME rxn | triglyceride (1-18:0, 2-18:1, 3-16:1) [endoplasmic reticulum membrane] -> 0.859411 triglyceride backbone [endoplasmic reticulum membrane] + 0.254413 C16:1 chain [cytoplasm] + 0.284483 C18:0 chain [cytoplasm] + 0.282467 C18:1 chain [cytoplasm] | several | - | - | -
triglyceride (1-18:1, 2-16:1, 3-16:1) [endoplasmic reticulum membrane] SLIME rxn | triglyceride (1-18:1, 2-16:1, 3-16:1) [endoplasmic reticulum membrane] -> 0.829342 triglyceride backbone [endoplasmic reticulum membrane] + 0.508826 C16:1 chain [cytoplasm] + 0.282467 C18:1 chain [cytoplasm] | several | - | - | -
triglyceride (1-18:1, 2-18:1, 3-16:1) [endoplasmic reticulum membrane] SLIME rxn | triglyceride (1-18:1, 2-18:1, 3-16:1) [endoplasmic reticulum membrane] -> 0.857395 triglyceride backbone [endoplasmic reticulum membrane] + 0.254413 C16:1 chain [cytoplasm] + 0.564934 C18:1 chain [cytoplasm] | several | - | - | -
triglyceride (1-16:0, 2-16:1, 3-18:0) [endoplasmic reticulum membrane] SLIME rxn | triglyceride (1-16:0, 2-16:1, 3-18:0) [endoplasmic reticulum membrane] -> 0.833373 triglyceride backbone [endoplasmic reticulum membrane] + 0.256429 C16:0 chain [cytoplasm] + 0.254413 C16:1 chain [cytoplasm] + 0.284483 C18:0 chain [cytoplasm] | several | - | - | -
triglyceride (1-16:0, 2-18:1, 3-18:0) [endoplasmic reticulum membrane] SLIME rxn | triglyceride (1-16:0, 2-18:1, 3-18:0) [endoplasmic reticulum membrane] -> 0.861427 triglyceride backbone [endoplasmic reticulum membrane] + 0.256429 C16:0 chain [cytoplasm] + 0.284483 C18:0 chain [cytoplasm] + 0.282467 C18:1 chain [cytoplasm] | several | - | - | -
triglyceride (1-16:1, 2-16:1, 3-18:0) [endoplasmic reticulum membrane] SLIME rxn | triglyceride (1-16:1, 2-16:1, 3-18:0) [endoplasmic reticulum membrane] -> 0.831358 triglyceride backbone [endoplasmic reticulum membrane] + 0.508826 C16:1 chain [cytoplasm] + 0.284483 C18:0 chain [cytoplasm] | several | - | - | -